Cardiolipin Biosynthesis CL(a-13:0/a-15:0/i-24:0/i-19:0) (SMP0044284, PW045188)

Organism: Homo sapiens
Category: Disease

Summary:
Cardiolipin (CL) is an important component of the inner mitochondrial membrane where it constitutes about 20% of the total lipid composition. It is essential for the optimal function of numerous enzymes that are involved in mitochondrial energy metabolism. (Wikipedia) Cardiolipin biosynthesis occurs mainly in the mitochondria, but there also exists an alternative synthesis route for CDP-diacylglycerol that takes place in the endoplasmic reticulum. This second route may supplement this pathway. All membrane-localized enzymes are coloured dark green in the image. First, dihydroxyacetone phosphate (or glycerone phosphate) from glycolysis is used by the cytosolic enzyme glycerol-3-phosphate dehydrogenase [NAD(+)] to synthesize sn-glycerol 3-phosphate. Second, the mitochondrial outer membrane enzyme glycerol-3-phosphate acyltransferase esterifies an acyl-group to the sn-1 position of sn-glycerol 3-phosphate to form 1-acyl-sn-glycerol 3-phosphate (lysophosphatidic acid or LPA). Third, the enzyme 1-acyl-sn-glycerol-3-phosphate acyltransferase converts LPA into phosphatidic acid (PA or 1,2-diacyl-sn-glycerol 3-phosphate) by esterifying an acyl-group to the sn-2 position of the glycerol backbone. PA is then transferred to the inner mitochondrial membrane to continue cardiolipin synthesis. Fourth, magnesium-dependent phosphatidate cytidylyltransferase catalyzes the conversion of PA into CDP-diacylglycerol. Fifth, CDP-diacylglycerol--glycerol-3-phosphate 3-phosphatidyltransferase synthesizes phosphatidylglycerophosphate (PGP). Sixth, phosphatidylglycerophosphatase and protein-tyrosine phosphatase dephosphorylates PGP to form phosphatidylglycerol (PG). Last, cardiolipin synthase catalyzes the synthesis of cardiolipin by transferring a phosphatidyl group from a second CDP-diacylglycerol to PG. It requires a divalent metal cation cofactor. Newly synthesized cardiolipins undergo remodeling, a process carried out by the enzyme tafazzin. A mutated tafazzin gene disrupts this post-synthetic remodeling and causes Barth syndrome (BTHS), an X-linked human disease (PMID: 16973164). BTHS patients seem to lack acyl specificity and consequently, many potential cardiolipin species can exist (PMID: 16226238).

Reactions:
1. NADH + Dihydroxyacetone phosphate + Hydrogen Ion => NAD + Glycerol 3-phosphate; catalysed by Glycerol-3-phosphate dehydrogenase [NAD(+)], cytoplasmic (GPD1)
2. Anteisotridecanoyl-CoA + Glycerol 3-phosphate => Coenzyme A + LPA(a-13:0/0:0); catalysed by Glycerol-3-phosphate acyltransferase 1, mitochondrial (GPAM)
3. Anteisopentadecanoyl-CoA + LPA(a-13:0/0:0) => Coenzyme A + PA(a-13:0/a-15:0); catalysed by 1-acyl-sn-glycerol-3-phosphate acyltransferase epsilon (AGPAT5)
4. Cytidine triphosphate + PA(a-13:0/a-15:0) => CDP-DG(a-13:0/a-15:0) + Pyrophosphate; catalysed by Phosphatidate cytidylyltransferase 2 (CDS2); EC 2.7.7.41
5. CDP-DG(a-13:0/a-15:0) + Glycerol 3-phosphate => Cytidine monophosphate + PGP(a-13:0/a-15:0); catalysed by CDP-diacylglycerol--glycerol-3-phosphate 3-phosphatidyltransferase, mitochondrial (PGS1); EC 2.7.8.5
6. Water + PGP(a-13:0/a-15:0) => PG(a-13:0/a-15:0) + Phosphate; catalysed by Phosphatidylglycerophosphatase and protein-tyrosine phosphatase 1 (PTPMT1)
7. PG(a-13:0/a-15:0) + CDP-DG(i-24:0/i-19:0) => Cytidine monophosphate + CL(a-13:0/a-15:0/i-24:0/i-19:0); catalysed by Cardiolipin synthase (CRLS1)

Linked pathways:
Glycolysis via Dihydroxyacetone phosphate

Proteins:
Phosphatidate cytidylyltransferase 2 (CDS2, O95674); Cardiolipin synthase (CRLS1, Q9UJA2); CDP-diacylglycerol--glycerol-3-phosphate 3-phosphatidyltransferase, mitochondrial (PGS1, Q32NB8); Glycerol-3-phosphate acyltransferase 1, mitochondrial (GPAM, Q9HCL2); Glycerol-3-phosphate dehydrogenase [NAD(+)], cytoplasmic (GPD1, P21695); Phosphatidylglycerophosphatase and protein-tyrosine phosphatase 1 (PTPMT1, Q8WUK0); 1-acyl-sn-glycerol-3-phosphate acyltransferase epsilon (AGPAT5, Q9NUQ2)

Metabolites:
Anteisopentadecanoyl-CoA; Anteisotridecanoyl-CoA; CDP-DG(a-13:0/a-15:0); CDP-DG(i-24:0/i-19:0); CL(a-13:0/a-15:0/i-24:0/i-19:0); Coenzyme A; Cytidine monophosphate; Cytidine triphosphate; Dihydroxyacetone phosphate; Glycerol 3-phosphate; Hydrogen Ion; LPA(a-13:0/0:0); NAD; NADH; PA(a-13:0/a-15:0); PG(a-13:0/a-15:0); PGP(a-13:0/a-15:0); Phosphate; Pyrophosphate; Water

References:
PMID 16678169, PMID 21173190, PMID 22409430, PMID 18238778, PMID 16460752, PMID 24549054, PMID 7772607, PMID 14702039, PMID 17974005